Inorganic Ion Transport and Metabolism in an organism or community that the file does not name
Subsystem of SRR9220364.asm1 (Gibbons-Lab/2021_microbiome_course_data), a genome-scale metabolic model of an organism or community that the file does not name. It holds 43 reactions and 39 genes.
The model file names no subsystems; reactions are grouped by the subsystem or pathway that their identifiers have in BiGG, VMH, KEGG or MetaCyc, so a group may be only a fragment of its pathway.

1. Copper (Cu+2) ABC transporter (periplasm), EC 3.6.3.4
   ATP [cytosol] + Copper [cytosol] + H2O [cytosol] -> ADP [cytosol] + Copper [periplasm] + H+ [cytosol] + Phosphate [cytosol]
   Genes: k141_13_51 or k141_23_22

2. Iron (II) transport via ABC system (periplasm)
   ATP [cytosol] + Fe2+ [periplasm] + H2O [cytosol] -> ADP [cytosol] + Fe2+ [cytosol] + H+ [cytosol] + Phosphate [cytosol]
   Genes: k141_9_166 or k141_9_170 or k141_9_231

3. Iron (II) transport in via proton symport (periplasm)
   Fe2+ [periplasm] + H+ [periplasm] -> Fe2+ [cytosol] + H+ [cytosol]
   Genes: k141_22_47

4. Iron transport from ferric-dicitrate via ABC system (periplasm)
   ATP [cytosol] + Fe(III)dicitrate [periplasm] + H2O [cytosol] -> ADP [cytosol] + 2 Citrate [cytosol] + Iron (Fe3+) [cytosol] + H+ [cytosol] + Phosphate [cytosol]
   Genes: k141_24_20 or k141_9_325 or k141_9_495

5. Iron (III) transport via ABC system (periplasm to cytoplasm), EC 3.6.3.30
   ATP [cytosol] + Iron (Fe3+) [periplasm] + H2O [cytosol] -> ADP [cytosol] + Iron (Fe3+) [cytosol] + H+ [cytosol] + Phosphate [cytosol]
   Genes: k141_21_152

6. Fe-enterobactin transport via ABC system (periplasm), EC 3.6.3.34
   ATP [cytosol] + Fe-enterobactin [periplasm] + H2O [cytosol] -> ADP [cytosol] + Fe-enterobactin [cytosol] + H+ [cytosol] + Phosphate [cytosol]
   Genes: k141_9_495

7. Fe-enterobactin reduction (Fe(III)-unloading)
   FADH2 + 2 Fe-enterobactin -> 2 Enterochelin + FAD + 2 Fe2+ + 2 H+  (cytosol)

8. Enterochelin transport (secretion periplasm)
   Enterochelin [periplasm] + H+ [periplasm] -> Enterochelin [extracellular space] + H+ [cytosol]

9. Hydrogen sulfide oxidation
   Hydrogen sulfide + 2 O2 -> 2 H+ + Sulfate  (cytosol)
   Genes: none (spontaneous)

10. Mercury (Hg+2) ABC transporter (periplasm)
   ATP [cytosol] + H2O [cytosol] + Mercury charged 2 [cytosol] -> ADP [cytosol] + H+ [cytosol] + Mercury charged 2 [periplasm] + Phosphate [cytosol]
   Genes: k141_13_51 or k141_23_22

11. Potassium transport in via proton symport (periplasm)
   H+ [periplasm] + Potassium [periplasm] -> H+ [cytosol] + Potassium [cytosol]
   Genes: k141_4_6 or k141_9_552

12. Magnesium (Mg+2) ABC transporter (ubtake, periplasm), EC 3.6.3.2
   ATP [cytosol] + H2O [cytosol] + Magnesium [periplasm] -> ADP [cytosol] + H+ [cytosol] + Magnesium [cytosol] + Phosphate [cytosol]
   Genes: k141_21_82 or k141_6_2

13. Sodium proton antiporter (H:NA is 2) (periplasm)
   2 H+ [periplasm] + Sodium [cytosol] -> 2 H+ [cytosol] + Sodium [periplasm]
   Genes: k141_9_147

14. Ammonia reversible transport (periplasm)
   Ammonium [periplasm] <-> Ammonium [cytosol]
   Genes: k141_24_346 (can also be spontaneous)

15. O2 transport via diffusion (periplasm)
   O2 [periplasm] <-> O2 [cytosol]
   Genes: none (spontaneous)

16. Phosphate transport via ABC system (uptake, periplasm), EC 3.6.3.27
   ATP [cytosol] + H2O [cytosol] + Phosphate [periplasm] -> ADP [cytosol] + H+ [cytosol] + 2 Phosphate [cytosol]
   Genes: (k141_24_164 and k141_24_166) or (k141_24_164 and k141_24_165 and k141_24_166) or (k141_24_164 and k141_24_165 and k141_24_166 and k141_24_167)

17. Salmochelin S4 Fe III transport via ABC system periplasm
   ATP [cytosol] + H2O [cytosol] + Salmochelin-S4-Fe-III [periplasm] -> ADP [cytosol] + H+ [cytosol] + Phosphate [cytosol] + Salmochelin-S4-Fe-III [cytosol]
   Genes: k141_9_495

18. Salmochelin S4 Fe III reduction Fe III unloading
   FADH2 + 2 Salmochelin-S4-Fe-III -> FAD + 2 Fe2+ + 4 H+ + 2 Salmochelin-S4  (cytosol)

19. Salmochelin S4 transport secretion periplasm
   H+ [periplasm] + Salmochelin-S4 [periplasm] -> H+ [cytosol] + Salmochelin-S4 [extracellular space]

20. Selenite transport via diffusion, cytosol
   Selenite [extracellular space] <-> Selenite [cytosol]

21. Selenatenate transport via ABC system (periplasm)
   ATP [cytosol] + H2O [cytosol] + Selenate [periplasm] -> ADP [cytosol] + H+ [cytosol] + Phosphate [cytosol] + Selenate [cytosol]
   Genes: k141_21_152 or k141_24_255 or k141_9_46 or (k141_18_28 and k141_24_255)

22. SELt
   Selenate [extracellular space] <-> Selenate [cytosol]

23. Selenate transport via proton symport (periplasm)
   2 H+ [periplasm] + Selenate [periplasm] -> 2 H+ [cytosol] + Selenate [cytosol]
   Genes: k141_8_24 or k141_9_231

24. Selenite ABC transporter (periplasm)
   ATP [cytosol] + H2O [cytosol] + Selenite [periplasm] -> ADP [cytosol] + H+ [cytosol] + Phosphate [cytosol] + Selenite [cytosol]
   Genes: k141_9_46

25. Selenite transport via proton symport (periplasm)
   H+ [periplasm] + Selenite [periplasm] -> H+ [cytosol] + Selenite [cytosol]
   Genes: k141_8_24 or k141_9_231

26. Sulfate transport via ABC system (periplasm), EC 3.6.3.25
   ATP [cytosol] + H2O [cytosol] + Sulfate [periplasm] -> ADP [cytosol] + H+ [cytosol] + Phosphate [cytosol] + Sulfate [cytosol]
   Genes: k141_24_255 or k141_24_335 or k141_5_8 or k141_8_24 or k141_9_231 or k141_9_46 or (k141_18_28 and k141_24_255)

27. Thiosulfate transport via ABC system (periplasm), EC 3.6.3.25
   ATP [cytosol] + H2O [cytosol] + Thiosulfate [periplasm] -> ADP [cytosol] + H+ [cytosol] + Phosphate [cytosol] + Thiosulfate [cytosol]
   Genes: k141_8_24 or k141_9_231 or k141_9_46 or (k141_18_28 and k141_24_255)

28. Cadmium (Cd+2) ABC transporter (periplasm), EC 3.6.3.3, 3.6.3.46
   ATP [cytosol] + Cadmium [cytosol] + H2O [cytosol] -> ADP [cytosol] + Cadmium [periplasm] + H+ [cytosol] + Phosphate [cytosol]
   Genes: k141_13_51 or k141_23_22

29. Cadmium (+2) transport in via permease (no H+)
   Cadmium [periplasm] -> Cadmium [cytosol]

30. Cadmium (Cd+2) transport out via proton antiport (periplasm)
   Cadmium [cytosol] + H+ [periplasm] -> Cadmium [periplasm] + H+ [cytosol]
   Genes: k141_21_144

31. Chloride transport out via proton antiport (2:1) (periplasm)
   2 Chloride [cytosol] + H+ [periplasm] -> 2 Chloride [periplasm] + H+ [cytosol]
   Genes: k141_13_61 or k141_8_13

32. Chloride ion transport in via diffusion (periplasm)
   Chloride [periplasm] -> Chloride [cytosol]
   Genes: k141_13_61

33. Cobalt (Co+2) ABC transporter (periplasm)
   ATP [cytosol] + Co2+ [cytosol] + H2O [cytosol] -> ADP [cytosol] + Co2+ [periplasm] + H+ [cytosol] + Phosphate [cytosol]
   Genes: k141_13_51 or k141_23_22 or (k141_9_536 and k141_9_549)

34. Cobalt II transport via ABC system periplasm I
   ATP [cytosol] + Co2+ [periplasm] + H2O [cytosol] -> ADP [cytosol] + Co2+ [cytosol] + H+ [cytosol] + Phosphate [cytosol]
   Genes: k141_9_157 or (k141_9_536 and k141_9_549)

35. Cobalt (Co+2) transport out via proton antiport (periplasm)
   Co2+ [cytosol] + H+ [periplasm] -> Co2+ [periplasm] + H+ [cytosol]
   Genes: k141_21_144

36. Manganese (Mn+2) transport out via proton antiport (periplasm)
   H+ [periplasm] + Manganese [cytosol] -> H+ [cytosol] + Manganese [periplasm]
   Genes: k141_21_144

37. Manganese Mn2 transport via ABC system periplasm, EC 3.6.3.35
   ATP [cytosol] + H2O [cytosol] + Manganese [periplasm] -> ADP [cytosol] + H+ [cytosol] + Manganese [cytosol] + Phosphate [cytosol]
   Genes: k141_9_231 or k141_9_495

38. Nickle (Ni+2) ABC transporter (periplasm), EC 3.6.3.24
   ATP [cytosol] + H2O [cytosol] + Nickel [cytosol] -> ADP [cytosol] + H+ [cytosol] + Nickel [periplasm] + Phosphate [cytosol]
   Genes: k141_13_51 or k141_23_22

39. Nickel transport via ABC system (uptake, periplasm), EC 3.6.3.24
   ATP [cytosol] + H2O [cytosol] + Nickel [periplasm] -> ADP [cytosol] + H+ [cytosol] + Nickel [cytosol] + Phosphate [cytosol]
   Genes: k141_21_82 or k141_9_157 or (k141_21_89 and k141_21_90) or (k141_9_536 and k141_9_549) or (k141_21_89 and k141_21_90 and k141_9_260) or (k141_21_89 and k141_24_143 and k141_9_15) or (k141_21_90 and k141_9_13 and k141_9_260)

40. Nickle (Ni+2) transport out via proton antiport (periplasm)
   H+ [periplasm] + Nickel [cytosol] -> H+ [cytosol] + Nickel [periplasm]
   Genes: k141_21_144

41. Zinc (Zn+2) ABC transporter, efflux (periplasm), EC 3.6.3.5
   ATP [cytosol] + H2O [cytosol] + Zinc [cytosol] -> ADP [cytosol] + H+ [cytosol] + Phosphate [cytosol] + Zinc [periplasm]
   Genes: k141_13_51 or k141_23_22

42. Zinc (Zn+2) transport via ABC system (periplasm), EC 3.6.3.5
   ATP [cytosol] + H2O [cytosol] + Zinc [periplasm] -> ADP [cytosol] + H+ [cytosol] + Phosphate [cytosol] + Zinc [cytosol]
   Genes: k141_17_13 or k141_9_231 or k141_9_325

43. Zinc (Zn+2) transport out via proton antiport (periplasm)
   H+ [periplasm] + Zinc [cytosol] -> H+ [cytosol] + Zinc [periplasm]
   Genes: k141_21_144